One subsystem of AA2 (Toepfer-Lab/C7-maize-syncom), a genome-scale metabolic model of an organism or community that the file does not name: 3 reactions and 4 genes.
The model file names no subsystems; reactions are grouped by the subsystem or pathway that their identifiers have in BiGG, VMH, KEGG or MetaCyc, so a group may be only a fragment of its pathway.

1. Acid phosphatase (FMN), EC 3.1.3.102, 3.1.3.2
   FMN + H2O -> Phosphate + Riboflavin  (cytosol)
   Genes: WP_079211243.1 or WP_152027310.1

2. GTP cyclohydrolase II
   GTP + 3 H2O -> 2 5 Diamino 6 hydroxy 4 5 phosphoribosylamino pyrimidine + Formate + 2 H+ + Diphosphate  (cytosol)
   Genes: WP_079211565.1

3. Diaminohydroxyphosphoribosylaminopyrimidine deaminase
   2 5 Diamino 6 hydroxy 4 5 phosphoribosylamino pyrimidine + H2O + H+ -> 5-Amino-6-(5'-phosphoribosylamino)uracil + Ammonium  (cytosol)
   Genes: WP_079211735.1

Subsystem: Riboflavin metabolism